D-Glutamine and D-glutamate metabolism in Lentilactobacillus parabuchneri
Subsystem of Lactobacillus parabuchneri strain FAM23169 (Tjmoutinho/Lactobacillus), a genome-scale metabolic model of Lentilactobacillus parabuchneri. It holds 3 reactions and 3 genes.
The model file names no subsystems; reactions are grouped by the subsystem or pathway that their identifiers have in BiGG, VMH, KEGG or MetaCyc, so a group may be only a fragment of its pathway.

reaction | equation | compartment | EC | gene rule | PMID
rxn00193_c: glutamate racemase | L-Glutamate <-> D-Glutamate | cytosol | 5.1.1.3 | 152331_._28_._peg_._2468 or 152331_._28_._peg_._1351 | -
rxn02008_c: UDP-N-acetylmuramoyl-L-alanine:D-glutamate ligase(ADP-forming) | ATP + D-Glutamate + UDP-N-acetylmuramoyl-L-alanine -> ADP + Phosphate + H+ + UDP-N-acetylmuramoyl-L-alanyl-D-glutamate | cytosol | 6.3.2.9 | 152331_._28_._peg_._207 | -
rxn02286_c: UDP-N-acetylmuramate:L-alanine ligase (ADP-forming) | ATP + L-Alanine + UDP-MurNAc -> ADP + Phosphate + H+ + UDP-N-acetylmuramoyl-L-alanine | cytosol | 6.3.2.8 | - | -